AGORA2 Yersinia enterocolitica NFO: Bile acid metabolism
Organism: Yersinia enterocolitica NFO
3 reactions and 2 genes.

- Glycodeoxycholic Acid + H2O => deoxycholic acid + Glycine + H+ in the periplasm. Glycodeoxycholate hydrolysis by bile salt hydrolase (EC 3.5.1.24), periplasmatic, no gene assigned.
- 3alpha,7alpha,12alpha,24-Tetrahydroxy-5beta-cholestanoyl-CoA + NAD+ <=> 3alpha,7alpha,12alpha-trihydroxy-24-oxo-5beta-cholestan-26-oyl-CoA(4-) + H+ + NADH in the cytosol. rxn03289, encoded by NFO_RS20785 or NFO_RS08195.
- H2O + Taurodeoxycholic acid => deoxycholic acid + Taurine in the periplasm. Taurodeoxycholate hydrolysis by bile salt hydrolase (EC 3.5.1.24), periplasmatic, no gene assigned.